One subsystem of AGORA2 Bacillus cereus BAG3X2 2, a genome-scale metabolic model of Bacillus cereus BAG3X2 2, version 2.01: 20 reactions and 13 genes.

1. 8-amino-7-oxononanoate synthase, EC 2.3.1.47
   L-alanine + H+ + Pimeloyl-CoA <=> 8-Amino-7-oxononanoate + CO2 + CoA  (cytosol)
   MetaNetX MNXR733

2. adenosylmethionine-8-amino-7-oxononanoate transaminase, EC 2.6.1.62
   8-Amino-7-oxononanoate + S-Adenosyl-L-methionine <=> S-Adenosyl-4-methylthio-2-oxobutanoate + 7,8-Diaminononanoate  (cytosol)
   Genes: 1053184.3.4022.peg
   MetaNetX MNXR700

3. dethiobiotin synthase, EC 6.3.3.3
   ATP + CO2 + 7,8-Diaminononanoate => ADP + Dethiobiotin + 3 H+ + phosphate  (cytosol)
   Genes: 1053184.3.4021.peg
   MetaNetX MNXR1455

4. Biotin synthase, EC 2.8.1.6
   S-Adenosyl-L-methionine + Dethiobiotin + Sulfur => Biotin + 5-Deoxyadenosine + H+ + L-methionine  (cytosol)
   Genes: 1053184.3.4017.peg
   MetaNetX MNXR81823

5. Biotin-amide amidohydrolase
   Biotin amide + H2O <=> Biotin + Ammonium  (cytosol)
   Genes: IE5_RS01965 or WP_000436691.1 or WP_001071197.1 or IE5_RS10650

6. Biotin-[Acetyl Coenzyme A-Carboxylase] Ligase, EC 6.2.1.11, 6.3.4.10, 6.3.4.11, 6.3.4.15, 6.3.4.9
   ATP + Biotin + H+ => Biotinyl-5-AMP + Diphosphate  (cytosol)
   Genes: WP_000486742.1
   Rhea 31118; KEGG R01074; MetaNetX MNXR96208

7. biotin-[acetyl-CoA-carboxylase] ligase, irreversible, EC 6.2.1.11, 6.3.4.9, 6.3.4.10, 6.3.4.11, 6.3.4.15
   Biotinyl-5-AMP + Diphosphate => ATP + Biotin + H+  (cytosol)
   Genes: WP_000486742.1
   MetaNetX MNXR934

8. Holocarboxylase Synthestase (Biotin Protein Ligase)
   Apocarboxylase (Lys residue) + Biotinyl-5-AMP => AMP + Holocarboxylase (biotin covalent bound to Lys residue of apoC) + H+  (cytosol)
   Genes: WP_000486742.1
   MetaNetX MNXR96332

9. biotin-carboxyl-carrier-protein:carbon-dioxide ligase (ADP-forming)
   Holocarboxylase (biotin covalent bound to Lys residue of apoC) + ATP + Bicarbonate => ADP + Carboxybiotin-carboxyl-carrier protein + H+ + phosphate  (cytosol)
   Genes: (unknown gene and IE5_RS07475 and IE5_RS20550 and IE5_RS20545) or WP_000196770.1

10. Biotinidase (Biotin), EC 3.5.1.12
   Biocytin + H2O => Biotin + L-lysine  (cytosol)
   Genes: IE5_RS10650 or WP_000436691.1 or IE5_RS01965 or WP_001071197.1
   MetaNetX MNXR96331

11. Malonyl-CoA methyltransferase BioC, EC 2.1.1.197
   S-Adenosyl-L-methionine + Malonyl-CoA => S-Adenosyl-L-homocysteine + Malonyl-CoA methyl ester  (cytosol)

12. Malonyl-CoA condensation catalyzed by FabH
   H+ + Malonyl-[acyl-carrier protein] + Malonyl-CoA methyl ester => 3-ketoglutaryl-ACP methyl ester + CO2 + CoA  (cytosol)

13. 3-ketoacyl-ACP-reductase (FabG)
   3-ketoglutaryl-ACP methyl ester + H+ + NADPH => 3-hydroxyglutaryl-ACP methyl ester + NADP+  (cytosol)

14. 3-hydroxyacyl-ACP-dehydratase (FabZ)
   3-hydroxyglutaryl-ACP methyl ester => Enoylglutaryl-ACP methyl ester + H2O  (cytosol)

15. Enoyl-ACP-reductase (FabI)
   Enoylglutaryl-ACP methyl ester + H+ + NADPH => Glutaryl-ACP methyl ester + NADP+  (cytosol)

16. Glutaryl-ACP condensation catalyzed by FabB or FabF
   Glutaryl-ACP methyl ester + H+ + Malonyl-[acyl-carrier protein] => 3-ketopimeloyl-ACP methyl ester + acyl carrier protein + CO2  (cytosol)

17. 3-ketoacyl-ACP-reductase (FabG)
   3-ketopimeloyl-ACP methyl ester + H+ + NADPH => 3-hydroxypimeloyl-ACP methyl ester + NADP+  (cytosol)

18. 3-hydroxyacyl-ACP-dehydratase (FabZ)
   3-hydroxypimeloyl-ACP methyl ester => Enoylpimeloyl-ACP methyl ester + H2O  (cytosol)

19. Enoyl-ACP-reductase (FabI)
   Enoylpimeloyl-ACP methyl ester + H+ + NADPH => NADP+ + Pimeloyl-ACP methyl ester  (cytosol)

20. Cleavage of ester from pimeloyl-ACP methyl ester (BioH), EC 3.1.1.85
   H2O + Pimeloyl-ACP methyl ester => H+ + methanol + Pimeloyl-ACP  (cytosol)
   Genes: 1053184.3.4019_4.peg

Subsystem: Biotin metabolism